One subsystem of Lactobacillus delbrueckii subsp. bulgaricus (Tjmoutinho/Lactobacillus), a genome-scale metabolic model of Lactobacillus delbrueckii subsp. bulgaricus: 9 reactions and 14 genes.
The model file names no subsystems; reactions are grouped by the subsystem or pathway that their identifiers have in BiGG, VMH, KEGG or MetaCyc, so a group may be only a fragment of its pathway.

- H2O + Glycerophosphocholine -> H+ + Glycerol-3-phosphate + Choline in the cytosol. sn-Glycero-3-phosphocholine glycerophosphohydrolase (EC 3.1.4.2, 3.1.4.46), encoded by 1585_._15_._peg_._1715 or 1585_._15_._peg_._1718.
- NADP + Glycerol-3-phosphate <-> NADPH + H+ + Glycerone-phosphate in the cytosol. sn-Glycerol-3-phosphate:NADP+ 2-oxidoreductase (EC 1.1.1.94), encoded by (1585_._15_._peg_._1759 or 1585_._15_._peg_._186) or (1585_._15_._peg_._1759 or 1585_._15_._peg_._186).
- NAD + Glycerol-3-phosphate <-> NADH + H+ + Glycerone-phosphate in the cytosol. sn-Glycerol-3-phosphate:NAD+ 2-oxidoreductase (EC 1.1.1.8, 1.1.1.94), encoded by (1585_._15_._peg_._1759 or 1585_._15_._peg_._186) or (1585_._15_._peg_._1759 or 1585_._15_._peg_._186).
- Glycerone-phosphate + Acyl-CoA <-> CoA + Acylglycerone phosphate in the cytosol. Acyl-CoA:glycerone-phosphate O-acyltransferase (EC 2.3.1.42), encoded by 1585_._15_._peg_._1551 or 1585_._15_._peg_._1552 or 1585_._15_._peg_._1553 or 1585_._15_._peg_._1865 or 1585_._15_._peg_._1887 or 1585_._15_._peg_._517.
- H2O + Glycerophosphoethanolamine <-> H+ + Glycerol-3-phosphate + Aminoethanol in the cytosol. sn-Glycero-3-phosphoethanolamine glycerophosphohydrolase (EC 3.1.4.2, 3.1.4.46), encoded by 1585_._15_._peg_._1715 or 1585_._15_._peg_._1718.
- CTP + Glycerol-3-phosphate <-> PPi + CDPglycerol in the cytosol. CTP:sn-glycerol-3-phosphate cytidylyltransferase (EC 2.7.7.39), encoded by 1585_._15_._peg_._1735.
- Aminoethanol <-> NH3 + Acetaldehyde in the cytosol. ethanolamine ammonia-lyase (acetaldehyde-forming) (EC 4.3.1.7), encoded by 1585_._15_._peg_._504.
- ATP + Choline <-> ADP + H+ + Phosphocholine in the cytosol. ATP:choline phosphotransferase (EC 2.7.1.32), encoded by 1585_._15_._peg_._1393.
- CTP + Phosphoethanolamine <-> PPi + CDPethanolamine in the cytosol. CTP:ethanolamine-phosphate cytidylyltransferase (EC 2.7.7.14), encoded by 1585_._15_._peg_._1587.

Subsystem: Glycerophospholipid metabolism